One subsystem of SRR9221904.asm1 (Gibbons-Lab/2021_microbiome_course_data), a genome-scale metabolic model of an organism or community that the file does not name: 181 reactions and 119 genes (part 2 of 2).
The model file names no subsystems; reactions are grouped by the subsystem or pathway that their identifiers have in BiGG, VMH, KEGG or MetaCyc, so a group may be only a fragment of its pathway.

96. Nitrogen exchange, diffusion (periplasm)
   Nitrogen [periplasm] ⇌ Nitrogen [cytosol]

97. Ammonia transport out via proton antiport
   H+ [periplasm] + Ammonium [cytosol] → H+ [cytosol] + Ammonium [periplasm]
   Genes: k79_97_32

98. NMN permease (periplasm)
   NMN [periplasm] → NMN [cytosol]
   Genes: k79_103_2

99. Nitrate transport via ABC system (periplasm), EC 3.6.3.26
   ATP [cytosol] + H2O [cytosol] + Nitrate [periplasm] → ADP [cytosol] + H+ [cytosol] + Nitrate [cytosol] + Phosphate [cytosol]
   Genes: k79_42_58 or k79_98_41 or (k79_42_57 and k79_42_58) or (k79_42_58 and k79_98_41) or (k79_42_57 and k79_42_58 and k79_98_41)

100. Ornithine transport via ABC system (periplasm), EC 3.6.3.21
   ATP [cytosol] + H2O [cytosol] + Ornithine [periplasm] → ADP [cytosol] + H+ [cytosol] + Ornithine [cytosol] + Phosphate [cytosol]
   Genes: k79_105_29 or k79_80_10 or (k79_104_48 and k79_80_10) or (k79_29_5 and k79_80_10) or (k79_104_50 and k79_70_9 and k79_80_10)

101. Phosphatidate transport via ABC system (n-C12:0, periplasm)
   ATP [cytosol] + H2O [cytosol] + 1,2-didodecanoyl-sn-glycerol 3-phosphate [cytosol] → ADP [cytosol] + H+ [cytosol] + 1,2-didodecanoyl-sn-glycerol 3-phosphate [periplasm] + Phosphate [cytosol]
   Genes: k79_85_11

102. Phosphatidate transport via ABC system (n-C14:0, periplasm)
   ATP [cytosol] + H2O [cytosol] + 1,2-ditetradecanoyl-sn-glycerol 3-phosphate [cytosol] → ADP [cytosol] + H+ [cytosol] + 1,2-ditetradecanoyl-sn-glycerol 3-phosphate [periplasm] + Phosphate [cytosol]
   Genes: k79_85_11

103. Phosphatidate transport via ABC system (n-C14:1, periplasm)
   ATP [cytosol] + H2O [cytosol] + 1,2-ditetradec-7-enoyl-sn-glycerol 3-phosphate [cytosol] → ADP [cytosol] + H+ [cytosol] + 1,2-ditetradec-7-enoyl-sn-glycerol 3-phosphate [periplasm] + Phosphate [cytosol]
   Genes: k79_85_11

104. Phosphatidate transport via ABC system (n-C16:0, periplasm)
   ATP [cytosol] + H2O [cytosol] + 1,2-dihexadecanoyl-sn-glycerol 3-phosphate [cytosol] → ADP [cytosol] + H+ [cytosol] + 1,2-dihexadecanoyl-sn-glycerol 3-phosphate [periplasm] + Phosphate [cytosol]
   Genes: k79_85_11

105. Phosphatidate transport via ABC system (n-C16:1, periplasm)
   ATP [cytosol] + H2O [cytosol] + 1,2-dihexadec-9-enoyl-sn-glycerol 3-phosphate [cytosol] → ADP [cytosol] + H+ [cytosol] + 1,2-dihexadec-9-enoyl-sn-glycerol 3-phosphate [periplasm] + Phosphate [cytosol]
   Genes: k79_85_11

106. Phosphatidate transport via ABC system (n-C18:0, periplasm)
   ATP [cytosol] + H2O [cytosol] + 1,2-dioctadecanoyl-sn-glycerol 3-phosphate [cytosol] → ADP [cytosol] + H+ [cytosol] + 1,2-dioctadecanoyl-sn-glycerol 3-phosphate [periplasm] + Phosphate [cytosol]
   Genes: k79_85_11

107. Phosphatidate transport via ABC system (n-C18:1, periplasm)
   ATP [cytosol] + H2O [cytosol] + 1,2-dioctadec-11-enoyl-sn-glycerol 3-phosphate [cytosol] → ADP [cytosol] + H+ [cytosol] + 1,2-dioctadec-11-enoyl-sn-glycerol 3-phosphate [periplasm] + Phosphate [cytosol]
   Genes: k79_85_11

108. Phosphatidylethanolamine transport via ABC system (n-C12:0, periplasm)
   ATP [cytosol] + H2O [cytosol] + Phosphatidylethanolamine (didodecanoyl, n-C12:0) [cytosol] → ADP [cytosol] + H+ [cytosol] + Phosphatidylethanolamine (didodecanoyl, n-C12:0) [periplasm] + Phosphate [cytosol]
   Genes: k79_85_11

109. Phosphatidylethanolamine transport via ABC system (n-C14:1, periplasm)
   ATP [cytosol] + H2O [cytosol] + Phosphatidylethanolamine (ditetradec-7-enoyl, n-C14:1) [cytosol] → ADP [cytosol] + H+ [cytosol] + Phosphatidylethanolamine (ditetradec-7-enoyl, n-C14:1) [periplasm] + Phosphate [cytosol]
   Genes: k79_85_11

110. Phosphatidylethanolamine transport via ABC system (n-C16:1, periplasm)
   ATP [cytosol] + H2O [cytosol] + Phosphatidylethanolamine (dihexadec-9enoyl, n-C16:1) [cytosol] → ADP [cytosol] + H+ [cytosol] + Phosphatidylethanolamine (dihexadec-9enoyl, n-C16:1) [periplasm] + Phosphate [cytosol]
   Genes: k79_85_11

111. Phosphatidylglycerol transport via ABC system (n-C12:0, periplasm)
   ATP [cytosol] + H2O [cytosol] + Phosphatidylglycerol (didodecanoyl, n-C12:0) [cytosol] → ADP [cytosol] + H+ [cytosol] + Phosphatidylglycerol (didodecanoyl, n-C12:0) [periplasm] + Phosphate [cytosol]
   Genes: k79_85_11

112. Phosphatidylglycerol transport via ABC system (n-C14:0, periplasm)
   ATP [cytosol] + H2O [cytosol] + Phosphatidylglycerol (ditetradecanoyl, n-C14:0) [cytosol] → ADP [cytosol] + H+ [cytosol] + Phosphatidylglycerol (ditetradecanoyl, n-C14:0) [periplasm] + Phosphate [cytosol]
   Genes: k79_85_11

113. Phosphatidylglycerol transport via ABC system (n-C14:1, periplasm)
   ATP [cytosol] + H2O [cytosol] + Phosphatidylglycerol (ditetradec-7-enoyl, n-C14:1) [cytosol] → ADP [cytosol] + H+ [cytosol] + Phosphatidylglycerol (ditetradec-7-enoyl, n-C14:1) [periplasm] + Phosphate [cytosol]
   Genes: k79_85_11

114. Phosphatidylglycerol transport via ABC system (n-C16:0, periplasm)
   ATP [cytosol] + H2O [cytosol] + Phosphatidylglycerol (dihexadecanoyl, n-C16:0) [cytosol] → ADP [cytosol] + H+ [cytosol] + Phosphatidylglycerol (dihexadecanoyl, n-C16:0) [periplasm] + Phosphate [cytosol]
   Genes: k79_85_11

115. Phosphatidylglycerol transport via ABC system (n-C16:1, periplasm)
   ATP [cytosol] + H2O [cytosol] + Phosphatidylglycerol (dihexadec-9-enoyl, n-C16:1) [cytosol] → ADP [cytosol] + H+ [cytosol] + Phosphatidylglycerol (dihexadec-9-enoyl, n-C16:1) [periplasm] + Phosphate [cytosol]
   Genes: k79_85_11

116. Phosphatidylglycerol transport via ABC system (n-C18:0, periplasm)
   ATP [cytosol] + H2O [cytosol] + Phosphatidylglycerol (dioctadecanoyl, n-C18:0) [cytosol] → ADP [cytosol] + H+ [cytosol] + Phosphatidylglycerol (dioctadecanoyl, n-C18:0) [periplasm] + Phosphate [cytosol]
   Genes: k79_85_11

117. Phosphatidylglycerol transport via ABC system (n-C18:1, periplasm)
   ATP [cytosol] + H2O [cytosol] + Phosphatidylglycerol (dioctadec-11-enoyl, n-C18:1) [cytosol] → ADP [cytosol] + H+ [cytosol] + Phosphatidylglycerol (dioctadec-11-enoyl, n-C18:1) [periplasm] + Phosphate [cytosol]
   Genes: k79_85_11

118. Phosphatidylglycerophosphate transport via ABC system (n-C12:0, periplasm)
   ATP [cytosol] + H2O [cytosol] + Phosphatidylglycerophosphate (didodecanoyl, n-C12:0) [cytosol] → ADP [cytosol] + H+ [cytosol] + Phosphatidylglycerophosphate (didodecanoyl, n-C12:0) [periplasm] + Phosphate [cytosol]
   Genes: k79_85_11

119. Phosphatidylglycerophosphate transport via ABC system (n-C14:0, periplasm)
   ATP [cytosol] + H2O [cytosol] + Phosphatidylglycerophosphate (ditetradecanoyl, n-C14:0) [cytosol] → ADP [cytosol] + H+ [cytosol] + Phosphatidylglycerophosphate (ditetradecanoyl, n-C14:0) [periplasm] + Phosphate [cytosol]
   Genes: k79_85_11

120. Phosphatidylglycerophosphate transport via ABC system (n-C14:1, periplasm)
   ATP [cytosol] + H2O [cytosol] + Phosphatidylglycerophosphate (ditetradec-7-enoyl, n-C14:1) [cytosol] → ADP [cytosol] + H+ [cytosol] + Phosphatidylglycerophosphate (ditetradec-7-enoyl, n-C14:1) [periplasm] + Phosphate [cytosol]
   Genes: k79_85_11

121. Phosphatidylglycerophosphate transport via ABC system (n-C16:0, periplasm)
   ATP [cytosol] + H2O [cytosol] + Phosphatidylglycerophosphate (dihexadecanoyl, n-C16:0) [cytosol] → ADP [cytosol] + H+ [cytosol] + Phosphatidylglycerophosphate (dihexadecanoyl, n-C16:0) [periplasm] + Phosphate [cytosol]
   Genes: k79_85_11

122. Phosphatidylglycerophosphate transport via ABC system (n-C16:1, periplasm)
   ATP [cytosol] + H2O [cytosol] + Phosphatidylglycerophosphate (dihexadec-9-enoyl, n-C16:1) [cytosol] → ADP [cytosol] + H+ [cytosol] + Phosphatidylglycerophosphate (dihexadec-9-enoyl, n-C16:1) [periplasm] + Phosphate [cytosol]
   Genes: k79_85_11

123. Phosphatidylglycerophosphate transport via ABC system (n-C18:0, periplasm)
   ATP [cytosol] + H2O [cytosol] + Phosphatidylglycerophosphate (dioctadecanoyl, n-C18:0) [cytosol] → ADP [cytosol] + H+ [cytosol] + Phosphatidylglycerophosphate (dioctadecanoyl, n-C18:0) [periplasm] + Phosphate [cytosol]
   Genes: k79_85_11

124. Phosphatidylglycerophosphate transport via ABC system (n-C18:1, periplasm)
   ATP [cytosol] + H2O [cytosol] + Phosphatidylglycerophosphate (dioctadec-11-enoyl, n-C18:1) [cytosol] → ADP [cytosol] + H+ [cytosol] + Phosphatidylglycerophosphate (dioctadec-11-enoyl, n-C18:1) [periplasm] + Phosphate [cytosol]
   Genes: k79_85_11

125. Phosphate transport in via three Na+ symporter (periplasm)
   3 Sodium [periplasm] + Phosphate [periplasm] → 3 Sodium [cytosol] + Phosphate [cytosol]
   Genes: k79_40_33

126. L-Prolinylglycine (Pro-Gly) transport via ABC system (periplasm)
   ATP [cytosol] + H2O [cytosol] + L-Prolinylglycine [periplasm] → ADP [cytosol] + H+ [cytosol] + Phosphate [cytosol] + L-Prolinylglycine [cytosol]
   Genes: (k79_72_18 and k79_72_19 and k79_72_20 and k79_72_21) or (k79_51_21 and k79_72_18 and k79_72_19 and k79_72_20 and k79_72_21) or (k79_72_18 and k79_72_19 and k79_72_20 and k79_72_21 and k79_72_22) or (k79_72_18 and k79_72_19 and k79_72_20 and k79_72_21 and k79_79_14)

127. L-proline transport via ABC system (periplasm)
   ATP [cytosol] + H2O [cytosol] + L-Proline [periplasm] → ADP [cytosol] + H+ [cytosol] + Phosphate [cytosol] + L-Proline [cytosol]
   Genes: k79_28_70 or k79_78_43 or k79_78_56 or k79_98_41 or (k79_29_6 and k79_80_11)

128. Pseudouridine transport via permease
   Pseudouridine [periplasm] → Pseudouridine [cytosol]
   Genes: k79_101_162

129. Putrescine transport via ABC system (periplasm), EC 3.6.3.31
   ATP [cytosol] + H2O [cytosol] + Putrescine [periplasm] → ADP [cytosol] + H+ [cytosol] + Phosphate [cytosol] + Putrescine [cytosol]
   Genes: k79_66_28 or k79_66_30 or (k79_66_30 and k79_6_22) or (k79_66_28 and k79_66_29 and k79_66_30) or (k79_66_29 and k79_6_23 and k79_72_65) or (k79_66_27 and k79_66_28 and k79_66_29 and k79_66_30) or (k79_66_28 and k79_66_29 and k79_66_30 and k79_6_25)

130. D-ribose transport via ABC system (periplasm), EC 3.6.3.17
   ATP [cytosol] + H2O [cytosol] + D-Ribose [periplasm] → ADP [cytosol] + H+ [cytosol] + Phosphate [cytosol] + D-Ribose [cytosol]
   Genes: k79_28_45 or k79_94_33

131. Salmochelin S4 transport via ABC system periplasm
   ATP [cytosol] + H2O [cytosol] + Salmochelin-S4 [cytosol] → ADP [cytosol] + H+ [cytosol] + Phosphate [cytosol] + Salmochelin-S4 [periplasm]
   Genes: k79_107_16 or k79_85_11

132. Sulfite transport via ABC system (periplasm)
   ATP [cytosol] + H2O [cytosol] + Sulfite [periplasm] → ADP [cytosol] + H+ [cytosol] + Phosphate [cytosol] + Sulfite [cytosol]
   Genes: k79_72_65 or (k79_21_45 and k79_42_58)

133. Sucrose transport via PEP:Pyr  (periplasm)
   Phosphoenolpyruvate [cytosol] + Sucrose [periplasm] → Pyruvate [cytosol] + Sucrose 6-phosphate [cytosol]
   Genes: k79_105_46 or (k79_72_73 and k79_72_75) or (k79_101_109 and k79_72_73 and k79_72_75)

134. D Tagatose transport via PEPPyr PTS periplasm
   Phosphoenolpyruvate [cytosol] + D-Tagatose [periplasm] → Pyruvate [cytosol] + D-Tagatose-1-phosphate [cytosol]
   Genes: k79_28_30 and k79_72_73

135. Thymidine transport in via proton symport (periplasm)
   H+ [periplasm] + Thymidine [periplasm] → H+ [cytosol] + Thymidine [cytosol]
   Genes: k79_101_162

136. L-threonine transport via ABC system (periplasm)
   ATP [cytosol] + H2O [cytosol] + L-Threonine [periplasm] → ADP [cytosol] + H+ [cytosol] + Phosphate [cytosol] + L-Threonine [cytosol]
   Genes: k79_107_21 or k79_25_48 or k79_28_70

137. Trinitrotoluene transport via diffusion  periplasm to cytosol  irreversible
   2 4 6 Trinitrotoluene [periplasm] → 2 4 6 Trinitrotoluene [cytosol]

138. Trehalose transport via PEP:Pyr PTS (periplasm), EC 2.7.1.69
   Phosphoenolpyruvate [cytosol] + Trehalose [periplasm] → Pyruvate [cytosol] + Alpha,alpha'-Trehalose 6-phosphate [cytosol]
   Genes: (k79_28_59 and k79_72_75) or (k79_72_73 and k79_72_75) or (k79_28_59 and k79_72_73 and k79_72_75)

139. Uric acid transporter
   H+ [periplasm] + Urate [periplasm] → H+ [cytosol] + Urate [cytosol]
   Genes: k79_97_7

140. Uracil transport in via proton symport (periplasm)
   H+ [periplasm] + Uracil [periplasm] → H+ [cytosol] + Uracil [cytosol]
   Genes: k79_42_24 or k79_97_7

141. Urea transport via facilitate diffusion (periplasm)
   Urea [periplasm] ⇌ Urea [cytosol]

142. Xanthine transport in via proton symport (periplasm)
   H+ [periplasm] + Xanthine [periplasm] → H+ [cytosol] + Xanthine [cytosol]
   Genes: k79_42_24 or k79_97_7

143. Xanthine reversible transport (periplasm)
   Xanthine [periplasm] ⇌ Xanthine [cytosol]

144. D-xylose transport via ABC system (periplasm)
   ATP [cytosol] + H2O [cytosol] + D-Xylose [periplasm] → ADP [cytosol] + H+ [cytosol] + Phosphate [cytosol] + D-Xylose [cytosol]
   Genes: k79_94_33

145. D-xylose transport in via proton symport (periplasm)
   H+ [periplasm] + D-Xylose [periplasm] → H+ [cytosol] + D-Xylose [cytosol]
   Genes: k79_99_30

146. Cadmium (Cd+2) transport out via proton antiport (periplasm)
   Cadmium [cytosol] + H+ [periplasm] + Potassium [periplasm] → Cadmium [periplasm] + H+ [cytosol] + Potassium [cytosol]
   Genes: k79_101_148

147. Ammonium transport out via K+ antiport (periplasm)
   Potassium [cytosol] + Ammonium [periplasm] → Potassium [periplasm] + Ammonium [cytosol]
   Genes: k79_107_26

148. Cobalt transport out via proton antiporter (periplasm)
   Co2+ [cytosol] + H+ [periplasm] + Potassium [periplasm] → Co2+ [periplasm] + H+ [cytosol] + Potassium [cytosol]
   Genes: k79_101_148

149. Iron(II) transport out via antiport (periplasm)
   Fe2+ [cytosol] + H+ [periplasm] + Potassium [periplasm] → Fe2+ [periplasm] + H+ [cytosol] + Potassium [cytosol]
   Genes: k79_101_148

150. Iron (II) transport via ABC system (GTP) (periplasm)
   Fe2+ [periplasm] + GTP [cytosol] + H2O [cytosol] → Fe2+ [cytosol] + GDP [cytosol] + H+ [cytosol] + Phosphate [cytosol]
   Genes: k79_2_1 or k79_30_81

151. Nickel transport out via antiport (periplasm)
   H+ [periplasm] + Potassium [periplasm] + Nickel [cytosol] → H+ [cytosol] + Potassium [cytosol] + Nickel [periplasm]
   Genes: k79_101_148

152. Zinc transport out via antiport (periplasm)
   H+ [periplasm] + Potassium [periplasm] + Zinc [cytosol] → H+ [cytosol] + Potassium [cytosol] + Zinc [periplasm]
   Genes: k79_101_148

153. D-carnitine transport via ABC system (periplasm)
   ATP [cytosol] + D-Carnitine [periplasm] + H2O [cytosol] → ADP [cytosol] + D-Carnitine [cytosol] + H+ [cytosol] + Phosphate [cytosol]
   Genes: k79_28_70 or k79_78_43

154. L-carnitine/D-carnitine antiporter (periplasm)
   D-Carnitine [cytosol] + L-Carnitine [periplasm] → D-Carnitine [periplasm] + L-Carnitine [cytosol]

155. Chromate transport via ABC system (periplasm)
   ATP [cytosol] + Chromate [periplasm] + H2O [cytosol] → ADP [cytosol] + Chromate [cytosol] + H+ [cytosol] + Phosphate [cytosol]
   Genes: k79_72_65 or (k79_21_45 and k79_42_58)

156. Chromate transport out via proton antiport (cytoplasm to periplasm)
   Chromate [cytosol] + H+ [periplasm] → Chromate [periplasm] + H+ [cytosol]
   Genes: k79_11_30

157. L-cysteine export via ABC system (cytoplasm to periplasm), EC 3.6.3.21
   ATP [cytosol] + L-Cysteine [cytosol] + H2O [cytosol] → ADP [cytosol] + L-Cysteine [periplasm] + H+ [cytosol] + Phosphate [cytosol]
   Genes: (k79_107_15 and k79_21_96) or (k79_21_96 and k79_70_39) or (k79_21_96 and k79_85_10)

158. L-cysteine uptake via ABC system (periplasm), EC 3.6.3.21
   ATP [cytosol] + L-Cysteine [periplasm] + H2O [cytosol] → ADP [cytosol] + L-Cysteine [cytosol] + H+ [cytosol] + Phosphate [cytosol]
   Genes: (k79_104_50 and k79_29_6 and k79_70_9) or (k79_104_50 and k79_70_10 and k79_70_9)

159. Formate transport via proton symport (uptake only, periplasm)
   Formate [periplasm] + H+ [periplasm] → Formate [cytosol] + H+ [cytosol]
   Genes: k79_54_103

160. Formate transport via diffusion (cytoplasm to periplasm)
   Formate [cytosol] → Formate [periplasm]
   Genes: k79_54_103

161. Glycine betaine transport via ABC system (periplasm)
   ATP [cytosol] + Glycine betaine [periplasm] + H2O [cytosol] → ADP [cytosol] + Glycine betaine [cytosol] + H+ [cytosol] + Phosphate [cytosol]
   Genes: k79_101_157 or k79_28_44 or k79_51_5 or k79_51_54 or k79_78_43 or k79_98_41

162. Glycine betaine transport via proton antiport (periplasm)
   Glycine betaine [cytosol] + H+ [periplasm] → Glycine betaine [periplasm] + H+ [cytosol]

163. Glutathione export via ABC system (cytoplasm to periplasm)
   ATP [cytosol] + Reduced glutathione [cytosol] + H2O [cytosol] → ADP [cytosol] + Reduced glutathione [periplasm] + H+ [cytosol] + Phosphate [cytosol]
   Genes: k79_85_11 or (k79_107_15 and k79_21_96) or (k79_21_96 and k79_70_39) or (k79_21_96 and k79_85_10)

164. Reduced glutathione via ABC system (periplasm)
   ATP [cytosol] + Reduced glutathione [periplasm] + H2O [cytosol] → ADP [cytosol] + Reduced glutathione [cytosol] + H+ [cytosol] + Phosphate [cytosol]
   Genes: (k79_23_46 and k79_51_23 and k79_72_21 and k79_72_22) or (k79_51_23 and k79_51_25 and k79_72_21 and k79_72_22) or (k79_51_23 and k79_51_25 and k79_72_21 and k79_79_14)

165. L-isoleucine transport via ABC system (periplasm)
   ATP [cytosol] + H2O [cytosol] + L-Isoleucine [periplasm] → ADP [cytosol] + H+ [cytosol] + L-Isoleucine [cytosol] + Phosphate [cytosol]
   Genes: k79_107_21 or k79_25_48 or k79_28_70 or k79_97_51 or (k79_29_6 and k79_80_11)

166. L-isoleucine transport out via proton antiport (periplasm)
   H+ [periplasm] + L-Isoleucine [cytosol] → H+ [cytosol] + L-Isoleucine [periplasm]
   Genes: k79_21_100

167. L-isoleucine reversible transport via proton symport (periplasm)
   H+ [periplasm] + L-Isoleucine [periplasm] → H+ [cytosol] + L-Isoleucine [cytosol]
   Genes: k79_101_191

168. L-leucine transport via ABC system (periplasm)
   ATP [cytosol] + H2O [cytosol] + L-Leucine [periplasm] → ADP [cytosol] + H+ [cytosol] + L-Leucine [cytosol] + Phosphate [cytosol]
   Genes: k79_107_21 or k79_25_48 or k79_28_70 or k79_78_56 or k79_97_51 or (k79_29_6 and k79_80_11)

169. L-leucine transport out via proton antiport (periplasm)
   H+ [periplasm] + L-Leucine [cytosol] → H+ [cytosol] + L-Leucine [periplasm]
   Genes: k79_21_100

170. L-leucine reversible transport via proton symport (periplasm)
   H+ [periplasm] + L-Leucine [periplasm] → H+ [cytosol] + L-Leucine [cytosol]
   Genes: k79_101_191

171. L-methionine transport via ABC system (periplasm)
   ATP [cytosol] + H2O [cytosol] + L-Methionine [periplasm] → ADP [cytosol] + H+ [cytosol] + L-Methionine [cytosol] + Phosphate [cytosol]
   Genes: (k79_105_29 and k79_105_30) or (k79_29_6 and k79_80_11) or (k79_105_29 and k79_105_30 and k79_105_31) or (k79_105_30 and k79_105_31 and k79_78_43) or (k79_78_43 and k79_78_44 and k79_78_45)

172. L-methionine tranport out via proton antiport (periplasm)
   H+ [periplasm] + L-Methionine [cytosol] → H+ [cytosol] + L-Methionine [periplasm]
   Genes: k79_21_100

173. Manganese transport in via permease (no H+)
   Manganese [cytosol] → Manganese [periplasm]
   Genes: k79_42_2

174. Manganese (Mn+2) transport in via proton symport (periplasm)
   H+ [periplasm] + Manganese [periplasm] → H+ [cytosol] + Manganese [cytosol]
   Genes: k79_28_47

175. Protoheme transport via ABC system  periplasm to cytosol
   ATP [cytosol] + H2O [cytosol] + Protoheme [periplasm] → ADP [cytosol] + H+ [cytosol] + Protoheme [cytosol] + Phosphate [cytosol]
   Genes: k79_37_64

176. Protoheme transport via ABC system (periplasm), EC 3.6.3.41
   ATP [cytosol] + H2O [cytosol] + Protoheme [cytosol] → ADP [cytosol] + H+ [cytosol] + Protoheme [periplasm] + Phosphate [cytosol]

177. Spermidine transport via ABC system (periplasm), EC 3.6.3.31
   ATP [cytosol] + H2O [cytosol] + Spermidine [periplasm] → ADP [cytosol] + H+ [cytosol] + Phosphate [cytosol] + Spermidine [cytosol]
   Genes: k79_66_28 or (k79_66_30 and k79_6_22) or (k79_66_29 and k79_6_23 and k79_72_65) or (k79_66_27 and k79_66_28 and k79_66_29 and k79_66_30)

178. Spermidine transport out via proton antiport (periplasm)
   H+ [periplasm] + Spermidine [cytosol] → H+ [cytosol] + Spermidine [periplasm]

179. L-valine transport via ABC system (periplasm)
   ATP [cytosol] + H2O [cytosol] + L-Valine [periplasm] → ADP [cytosol] + H+ [cytosol] + Phosphate [cytosol] + L-Valine [cytosol]
   Genes: k79_107_21 or k79_25_48 or k79_28_70 or k79_97_51 or (k79_29_6 and k79_80_11)

180. L-valine transport out via proton antiport (periplasm)
   H+ [periplasm] + L-Valine [cytosol] → H+ [cytosol] + L-Valine [periplasm]
   Genes: k79_21_100

181. L-valine reversible transport via proton symport (periplasm)
   H+ [periplasm] + L-Valine [periplasm] → H+ [cytosol] + L-Valine [cytosol]
   Genes: k79_101_191

Subsystem: Transport, Inner Membrane